Riboflavin metabolism in Pseudomonas syringae pv. tomato str. DC3000
Subsystem of KBase model GCF_000007805.1, a genome-scale metabolic model of Pseudomonas syringae pv. tomato str. DC3000. It holds 9 reactions and 8 genes.
The model file names no subsystems; reactions are grouped by the subsystem or pathway that their identifiers have in BiGG, VMH, KEGG or MetaCyc, so a group may be only a fragment of its pathway.

1. D-ribulose 5-phosphate formate-lyase (L-3,4-dihydroxybutan-2-one 4-phosphate-forming), EC 4.1.99.12
   D-Ribulose5-phosphate → Formate + H+ + 3-4-dihydroxy-2-butanone4-phosphate  (cytosol)
   Genes: ribA [PSPTO_0696] and ribBA [PSPTO_2668] and ribBA [PSPTO_0692]
   KEGG R07281

2. 5-amino-6-(D-ribitylamino)uracil butanedionetransferase, EC 2.5.1.78
   4--1-D-Ribitylamino-5-aminouracil + 3-4-dihydroxy-2-butanone4-phosphate ⇌ 2 H2O + Phosphate + H+ + 6-7-Dimethyl-8--1-D-ribityllumazine  (cytosol)
   Genes: ribH [PSPTO_0693] and PSPTO_RS09580 [PSPTO_1839]
   KEGG R04457

3. 6,7-Dimethyl-8-(1-D-ribityl)lumazine:6,7-dimethyl-8-(1-D-ribityl)lumazine 2,3-butanediyltransferase, EC 2.5.1.9
   H+ + 2 6-7-Dimethyl-8--1-D-ribityllumazine → Riboflavin + 4--1-D-Ribitylamino-5-aminouracil  (cytosol)
   Genes: PSPTO_RS03655 [PSPTO_0691]
   KEGG R00066

4. ATP:riboflavin 5'-phosphotransferase, EC 2.7.1.26
   ATP + Riboflavin ⇌ ADP + FMN + H+  (cytosol)
   Genes: ribF [PSPTO_0805]
   KEGG R00549

5. ATP:FMN adenylyltransferase, EC 2.7.7.2
   ATP + FMN → PPi + FAD  (cytosol)
   Genes: ribF [PSPTO_0805]
   KEGG R00161

6. GTP 7,8-8,9-dihydrolase (diphosphate-forming), EC 3.5.4.25
   3 H2O + GTP → PPi + Formate + 3 H+ + 2,5-Diamino-6-(5'-phosphoribosylamino)-4-pyrimidineone  (cytosol)
   Genes: ribA [PSPTO_0696] and ribBA [PSPTO_2668] and ribBA [PSPTO_0692]
   KEGG R00425

7. 2,5-Diamino-6-hydroxy-4-(5-phosphoribosylamino)-pyrimidine 2-aminohydrolase, EC 3.5.4.26
   H2O + H+ + 2,5-Diamino-6-(5'-phosphoribosylamino)-4-pyrimidineone → NH3 + 5-Amino-6--5-phosphoribosylaminouracil  (cytosol)
   Genes: PSPTO_RS04430 [PSPTO_0835] and ribD [PSPTO_0690]
   KEGG R03459

8. 5-amino-6-(5-phosphoribitylamino)uracil:NADP+ 1'-oxidoreductase, EC 1.1.1.193
   NADP + 5-Amino-6--5-phosphoribitylaminouracil ⇌ NADPH + H+ + 5-Amino-6--5-phosphoribosylaminouracil  (cytosol)
   Genes: PSPTO_RS04430 [PSPTO_0835] and ribD [PSPTO_0690]
   KEGG R03458

9. pyrimidine phosphatase, EC 3.1.3.-, 3.1.3.104
   H2O + 5-Amino-6--5-phosphoribitylaminouracil → Phosphate + 4--1-D-Ribitylamino-5-aminouracil  (cytosol)
   KEGG R07280